Galactose metabolism in Rahnella aquatilis HX2
Subsystem of KBase model GCF_000255535.1, a genome-scale metabolic model of Rahnella aquatilis HX2. It holds 14 reactions and 16 genes.
The model file names no subsystems; reactions are grouped by the subsystem or pathway that their identifiers have in BiGG, VMH, KEGG or MetaCyc, so a group may be only a fragment of its pathway.

1. D-Galactonate hydro-lyase, EC 4.2.1.6
   D-Galactonate → H2O + 2-Dehydro-3-deoxy-D-galactonate  (cytosol)
   Genes: Q7S_RS13290 and Q7S_RS23835

2. ATP:2-dehydro-3-deoxy-galactonokinase, EC 2.7.1.178, 2.7.1.58
   ATP + 2-Dehydro-3-deoxy-D-galactonate ⇌ ADP + H+ + 2-Dehydro-3-deoxy-D-galactonate 6-phosphate  (cytosol)
   Genes: Q7S_RS13300

3. 2-dehydro-3-deoxy-D-galactonate-6-phosphate D-glyceraldehyde-3-phosphate-lyase (pyruvate-forming), EC 4.1.2.21, 4.1.2.55
   2-Dehydro-3-deoxy-D-galactonate 6-phosphate ⇌ Pyruvate + Glyceraldehyde3-phosphate  (cytosol)
   Genes: Q7S_RS13295

4. D-tagatose 1,6-bisphosphate D-glyceraldehyde-3-phosphate-lyase (glycerone-phosphate-forming), EC 4.1.2.40
   D-Tagatose 1,6-biphosphate ⇌ Glycerone-phosphate + Glyceraldehyde3-phosphate  (cytosol)
   Genes: Q7S_RS17305 and Q7S_RS00795

5. UDPglucose 4-epimerase, EC 5.1.3.2
   UDP-glucose ⇌ UDP-galactose  (cytosol)
   Genes: Q7S_RS15565

6. UTP:alpha-D-galactose-1-phosphate uridylyltransferase, EC 2.7.7.10
   UTP + D-Galactose 1-phosphate ⇌ PPi + UDP-galactose  (cytosol)
   Genes: Q7S_RS15570

7. Galactitol-1-phosphate:NAD oxidoreductase, EC 1.1.1.-, 1.1.1.251
   NAD + Galactitol 1-phosphate ⇌ NADH + H+ + D-Tagatose 6-phosphate  (cytosol)
   Genes: Q7S_RS17300

8. ATP:D-tagatose-6-phosphate 1-phosphotransferase, EC 2.7.1.11, 2.7.1.144, 2.7.1.56
   ATP + D-Tagatose 6-phosphate ⇌ ADP + H+ + D-Tagatose 1,6-biphosphate  (cytosol)
   Genes: Q7S_RS06475 or Q7S_RS21890

9. a-galactosidase (stachyose), EC 3.2.1.22
   H2O + Stachyose → Galactose + Melitose  (cytosol)
   Genes: Q7S_RS13250 and Q7S_RS00090

10. melibiose galactohydrolase, EC 3.2.1.22
   H2O + Melibiose ⇌ D-Glucose + Galactose  (cytosol)
   Genes: Q7S_RS13250 and Q7S_RS00090

11. ATP:D-galactose 1-phosphotransferase, EC 2.7.1.6
   ATP + Galactose ⇌ ADP + H+ + D-Galactose 1-phosphate  (cytosol)
   Genes: Q7S_RS15575

12. Raffinose galactohydrolase, EC 3.2.1.22
   H2O + Melitose → Sucrose + Galactose  (cytosol)
   Genes: Q7S_RS13250 and Q7S_RS00090

13. Raffinose fructohydrolase, EC 3.2.1.26
   H2O + Melitose → D-Fructose + Melibiose  (cytosol)
   Genes: Q7S_RS07830 and Q7S_RS25640

14. rxn03838, EC 3.2.1.22
   H2O + Manninotriose → Galactose + Melibiose  (cytosol)
   Genes: Q7S_RS13250 and Q7S_RS00090

Genes: Q7S_RS06475, Q7S_RS21890, Q7S_RS13290, Q7S_RS23835, Q7S_RS15565, Q7S_RS13300, Q7S_RS17305, Q7S_RS00795, Q7S_RS13250, Q7S_RS00090, Q7S_RS17300, Q7S_RS15570, Q7S_RS07830, Q7S_RS25640, Q7S_RS13295, Q7S_RS15575